A KEGG organism pathway
Organism: Helicobacter cetorum MIT 99-5656 (Prokaryotes > Bacteria > Campylobacterota > Helicobacter)
Derived from the reference map by orthology, which does not show that the pathway is active here.

Reaction sequence 1
1) Oxaloacetate + Acetyl-CoA => Citrate. Citrate + CoA <=> Acetyl-CoA + H2O + Oxaloacetate (R00351, EC 2.3.3.1). Catalysed by citrate synthase: gltA (HCD_00145).
2) Citrate => Isocitrate. Citrate <=> cis-Aconitate + H2O (R01325, EC 4.2.1.3). Catalysed by aconitate hydratase 2 / 2-methylisocitrate dehydratase: HCD_06955. Then: Isocitrate <=> cis-Aconitate + H2O (R01900, EC 4.2.1.3). Catalysed by aconitate hydratase 2 / 2-methylisocitrate dehydratase: HCD_06955. Alternatively: Citrate <=> Isocitrate (R01324, EC 4.2.1.3). Catalysed by aconitate hydratase 2 / 2-methylisocitrate dehydratase: HCD_06955.
3) Isocitrate => 2-Oxoglutarate. Isocitrate + NADP+ <=> Oxalosuccinate + NADPH + H+ (R01899, EC 1.1.1.42). Catalysed by isocitrate dehydrogenase: HCD_00140. Then: Oxalosuccinate <=> 2-Oxoglutarate + CO2 (R00268, EC 1.1.1.42). Catalysed by isocitrate dehydrogenase: HCD_00140. Alternatively: Isocitrate + NADP+ <=> 2-Oxoglutarate + CO2 + NADPH + H+ (R00267, EC 1.1.1.42). Catalysed by isocitrate dehydrogenase: HCD_00140.

Reaction sequence 2 (genes listed for only part of it)
1) Pyruvate => (S)-2-Acetolactate. Reaction R00226. No gene is listed for this step.
2) (S)-2-Acetolactate <=> 3-Hydroxy-3-methyl-2-oxobutanoic acid (R05071, EC 1.1.1.86). Catalysed by ketol-acid reductoisomerase: HCD_02135.
3) 3-Hydroxy-3-methyl-2-oxobutanoic acid => (R)-2,3-Dihydroxy-3-methylbutanoate. (R)-2,3-Dihydroxy-3-methylbutanoate + NADP+ <=> 3-Hydroxy-3-methyl-2-oxobutanoic acid + NADPH + H+ (R04440, EC 1.1.1.86). Catalysed by ketol-acid reductoisomerase: HCD_02135.
Alternative to steps 2-3: (S)-2-Acetolactate => (R)-2,3-Dihydroxy-3-methylbutanoate. (R)-2,3-Dihydroxy-3-methylbutanoate + NADP+ <=> (S)-2-Acetolactate + NADPH + H+ (R04439, EC 1.1.1.86). Catalysed by ketol-acid reductoisomerase: HCD_02135.
4) (R)-2,3-Dihydroxy-3-methylbutanoate => 3-Methyl-2-oxobutanoic acid. Reaction R04441. No gene is listed for this step.
5) 3-Methyl-2-oxobutanoic acid <=> L-Valine. L-Valine + 2-Oxoglutarate <=> 3-Methyl-2-oxobutanoic acid + L-Glutamate (R01214, EC 2.6.1.42). Catalysed by branched-chain amino acid aminotransferase: HCD_04675.
6) New starting compound: 2-Oxobutanoate => (S)-2-Aceto-2-hydroxybutanoate. Reaction R08648. No gene is listed for this step.
7) (S)-2-Aceto-2-hydroxybutanoate <=> (R)-3-Hydroxy-3-methyl-2-oxopentanoate (R05069, EC 1.1.1.86). Catalysed by ketol-acid reductoisomerase: HCD_02135.
8) (R)-3-Hydroxy-3-methyl-2-oxopentanoate => (R)-2,3-Dihydroxy-3-methylpentanoate. (R)-2,3-Dihydroxy-3-methylpentanoate + NADP+ <=> (R)-3-Hydroxy-3-methyl-2-oxopentanoate + NADPH + H+ (R05068, EC 1.1.1.86). Catalysed by ketol-acid reductoisomerase: HCD_02135.
9) (R)-2,3-Dihydroxy-3-methylpentanoate => (S)-3-Methyl-2-oxopentanoic acid. Reaction R05070. No gene is listed for this step.
10) (S)-3-Methyl-2-oxopentanoic acid <=> L-Isoleucine. L-Isoleucine + 2-Oxoglutarate <=> (S)-3-Methyl-2-oxopentanoic acid + L-Glutamate (R02199, EC 2.6.1.42). Catalysed by branched-chain amino acid aminotransferase: HCD_04675.

Further reactions
L-Aspartate => 4-Phospho-L-aspartate. ATP + L-Aspartate <=> ADP + 4-Phospho-L-aspartate (R00480, EC 2.7.2.4). Catalysed by aspartate kinase: HCD_07720.
4-Phospho-L-aspartate => L-Aspartate 4-semialdehyde. L-Aspartate 4-semialdehyde + Orthophosphate + NADP+ <=> 4-Phospho-L-aspartate + NADPH + H+ (R02291, EC 1.2.1.11). Catalysed by aspartate-semialdehyde dehydrogenase: HCD_02795.
Links 2-Oxoglutarate + L-Phenylalanine and L-Glutamate + Phenylpyruvate. L-Phenylalanine + 2-Oxoglutarate <=> Phenylpyruvate + L-Glutamate (R00694, EC 2.6.1.1). Catalysed by aspartate aminotransferase: HCD_05245.
Links 2-Oxoglutarate + L-Tyrosine and L-Glutamate + 3-(4-Hydroxyphenyl)pyruvate. L-Tyrosine + 2-Oxoglutarate <=> 3-(4-Hydroxyphenyl)pyruvate + L-Glutamate (R00734, EC 2.6.1.1). Catalysed by aspartate aminotransferase: HCD_05245.
2-Oxoglutarate => Succinyl-CoA. 2 Reduced ferredoxin + Succinyl-CoA + CO2 + 2 H+ <=> 2 Oxidized ferredoxin + 2-Oxoglutarate + CoA (R01197, EC 1.2.7.11, 1.2.7.3). Catalysed by 2-oxoglutarate/2-oxoacid ferredoxin oxidoreductase subunit alpha: oorA (HCD_01305); 2-oxoglutarate/2-oxoacid ferredoxin oxidoreductase subunit beta: oorB (HCD_01300); 2-oxoglutarate ferredoxin oxidoreductase subunit delta: oorD (HCD_01310); 2-oxoglutarate ferredoxin oxidoreductase subunit gamma: oorC (HCD_01295).
Pyruvate => Acetyl-CoA. 2 Reduced ferredoxin + Acetyl-CoA + CO2 + 2 H+ <=> 2 Oxidized ferredoxin + Pyruvate + CoA (R01196, EC 1.2.7.1, 1.2.7.11). Catalysed by pyruvate ferredoxin oxidoreductase alpha subunit: porA (HCD_08010); pyruvate ferredoxin oxidoreductase beta subunit: HCD_08015; pyruvate ferredoxin oxidoreductase delta subunit: porD (HCD_08005); pyruvate ferredoxin oxidoreductase gamma subunit: HCD_08000; 2-oxoglutarate/2-oxoacid ferredoxin oxidoreductase subunit alpha: oorA; 2-oxoglutarate/2-oxoacid ferredoxin oxidoreductase subunit beta: oorB.
Pyruvate => Acetyl-CoA. Pyruvate + CoA + Oxidized flavodoxin <=> Acetyl-CoA + CO2 + Reduced flavodoxin (R10866, EC 1.2.8.1). Catalysed by pyruvate synthase (flavodoxin) subunit B: HCD_08015; pyruvate synthase (flavodoxin) subunit C: HCD_08000; pyruvate synthase (flavodoxin) subunit D: porD.
2-Oxobutanoate => Propanoyl-CoA. 2 Oxidized ferredoxin + 2-Oxobutanoate + CoA <=> 2 Reduced ferredoxin + Propanoyl-CoA + CO2 + 2 H+ (R01199, EC 1.2.7.1). Catalysed by pyruvate ferredoxin oxidoreductase alpha subunit: porA; pyruvate ferredoxin oxidoreductase beta subunit: HCD_08015; pyruvate ferredoxin oxidoreductase delta subunit: porD; pyruvate ferredoxin oxidoreductase gamma subunit: HCD_08000.
2-Oxobutanoate <=> (S)-2-Aminobutanoate. (S)-2-Aminobutanoate + 2-Oxoglutarate <=> 2-Oxobutanoate + L-Glutamate (R10991, EC 2.6.1.42). Catalysed by branched-chain amino acid aminotransferase: HCD_04675.
Oxaloacetate <=> L-Aspartate. L-Aspartate + 2-Oxoglutarate <=> Oxaloacetate + L-Glutamate (R00355, EC 2.6.1.1). Catalysed by aspartate aminotransferase: HCD_05245.
4-Methyl-2-oxopentanoate <=> L-Leucine. L-Leucine + 2-Oxoglutarate <=> 4-Methyl-2-oxopentanoate + L-Glutamate (R01090, EC 2.6.1.42). Catalysed by branched-chain amino acid aminotransferase: HCD_04675.
Links 2-Oxo-5-methylthiopentanoic acid and Homomethionine. 2-Oxo-5-methylthiopentanoic acid + L-Amino acid <=> Homomethionine + 2-Oxo acid (R08622, EC 2.6.1.-). Catalysed by branched-chain amino acid aminotransferase: HCD_04675.
Links 2-Oxo-6-methylthiohexanoic acid and Dihomomethionine. 2-Oxo-6-methylthiohexanoic acid + L-Amino acid <=> Dihomomethionine + 2-Oxo acid (R08626, EC 2.6.1.-). Catalysed by branched-chain amino acid aminotransferase: HCD_04675.

Name of this pathway: 2-Oxocarboxylic acid metabolism - Helicobacter cetorum MIT 99-5656
KEGG pathway hcm01210
Class: Pathway map

2-Oxocarboxylic acids, also called 2-oxo acids and alpha-keto acids, are the most elementary set of metabolites that includes pyruvate (2-oxopropanoate), 2-oxobutanoate, oxaloacetate (2-oxosuccinate) and 2-oxoglutarate. This diagram illustrates the architecture of chain extension and modification reaction modules for 2-oxocarboxylic acids. The chain extension module RM001 is a tricarboxylic pathway where acetyl-CoA derived carbon is used to extend the chain length by one. The chain modification modules RM002 (including RM032) and RM033, together with a reductive amination step (RC00006 or RC00036), generate basic and branched-chain amino acids, respectively. The modification module RM030 is used in the biosynthesis of glucosinolates, a class of plant secondary metabolites, for conversion to oxime followed by addition of thio-glucose moiety. Furthermore, the chain extension from 2-oxoadipate to 2-oxosuberate is followed by coenzyme B biosynthesis in methonogenic archaea.

Modules complete in this genome
Citrate cycle, first carbon oxidation, oxaloacetate => 2-oxoglutarate (M00010)
Pyruvate oxidation, pyruvate => acetyl-CoA (M00307)

Related pathways
Citrate cycle (TCA cycle); Arginine biosynthesis; Alanine, aspartate and glutamate metabolism; Glycine, serine and threonine metabolism; Cysteine and methionine metabolism; Valine, leucine and isoleucine biosynthesis; Lysine biosynthesis; Pyruvate metabolism; Propanoate metabolism; Methane metabolism
